Urea cycle in Escherichia coli W26
Subsystem of AGORA2 Escherichia coli W26, a genome-scale metabolic model of Escherichia coli W26, version 2.01. It holds 7 reactions and 10 genes.

- Acetyl-CoA + L-glutamate => N-acetyl-L-glutamate(2-) + Coenzyme A + proton in the cytosol. N-acetylglutamate synthase (EC 2.3.1.1), encoded by 1090926.6.1840_1.peg. MetaNetX MNXR30582.
- N(2)-acetyl-L-ornithine + Water <=> Acetate + Ornithine in the cytosol. Acetylornithine deacetylase, reversible (EC 3.5.1.14, 3.5.1.16), encoded by 1090926.6.1288_8.peg or 1090926.6.2017_14.peg or 1090926.6.4053_14.peg or 1090926.6.4507_10.peg. MetaNetX MNXR30607.
- Carbamoyl phosphate + Ornithine <=> L-citrulline + proton + hydrogenphosphate in the cytosol. ornithine carbamoyltransferase (EC 2.1.3.3), encoded by 1090926.6.335_21.peg. MetaNetX MNXR51003.
- proton + Ornithine => Carbon dioxide + Putrescine in the cytosol. Ornithine Decarboxylase (EC 4.1.1.17), encoded by ECW26_RS06875 or ECW26_RS13860. Rhea 22967; KEGG R00670; MetaNetX MNXR102209.
- S-Adenosylmethioninamine + Putrescine => 5-Methylthioadenosine + proton + Spermidine in the cytosol. Spermidine Synthase (EC 2.5.1.16), encoded by ECW26_RS20625. KEGG R01920; MetaNetX MNXR95860.
- 2-acetamido-5-oxopentanoate + Nicotinamide adenine dinucleotide phosphate + hydrogenphosphate <=> N-acetyl-L-gamma-glutamyl phosphate(3-) + proton + Nicotinamide adenine dinucleotide phosphate - reduced in the cytosol. N-acetyl-g-glutamyl-phosphate reductase (EC 1.2.1.38), encoded by 1090926.6.657_5.peg. MetaNetX MNXR571.
- L-Glutamate 5-semialdehyde => 1-Pyrroline-5-carboxylate + Water + proton in the cytosol. L-Glutamate 5-Semialdehyde Dehydratase (Spontaneous), no gene assigned. Rhea 28237; KEGG R03314; MetaNetX MNXR99897.

Genes: 1090926.6.1840_1.peg, 1090926.6.1288_8.peg, 1090926.6.2017_14.peg, 1090926.6.4053_14.peg, 1090926.6.4507_10.peg, 1090926.6.657_5.peg, 1090926.6.335_21.peg, ECW26_RS06875, ECW26_RS13860, ECW26_RS20625